AGORA 1.03 Brevibacillus brevis NBRC 100599: Peptide metabolism
Organism: Brevibacillus brevis NBRC 100599
18 reactions and 7 genes.

1. Hydrolysis of L-alanyl-L-aspartate
   L-alanyl-L-aspartate + H2O <=> L-alanine + L-aspartate(1-)  (cytosol)
   Genes: (g.1051.peg.4715 or g.1051.peg.1169 or g.1051.peg.3989) or g.1051.peg.4095 or (g.1051.peg.1695 or g.1051.peg.1320 or g.1051.peg.3218)

2. Hydrolysis of L-alanyl-L-glutamine
   L-alanyl-L-glutamine + H2O <=> L-alanine + L-glutamine  (cytosol)
   Genes: (g.1051.peg.3989 or g.1051.peg.1169 or g.1051.peg.4715) or g.1051.peg.4095 or (g.1051.peg.1695 or g.1051.peg.1320 or g.1051.peg.3218)

3. Hydrolysis of L-alanyl-L-glutamate
   L-alanyl-L-glutamate + H2O <=> L-alanine + L-glutamate(1-)  (cytosol)
   Genes: (g.1051.peg.4715 or g.1051.peg.3989 or g.1051.peg.1169) or g.1051.peg.4095 or (g.1051.peg.1695 or g.1051.peg.1320 or g.1051.peg.3218)

4. Hydrolysis of L-alanylglycine
   L-alanylglycine + H2O <=> L-alanine + Glycine  (cytosol)
   Genes: (g.1051.peg.4715 or g.1051.peg.1169 or g.1051.peg.3989) or g.1051.peg.4095 or (g.1051.peg.1695 or g.1051.peg.1320 or g.1051.peg.3218)

5. Hydrolysis of L-alanyl-L-histidine
   L-alanyl-L-histidine + H2O <=> L-alanine + L-histidine  (cytosol)
   Genes: (g.1051.peg.1169 or g.1051.peg.3989 or g.1051.peg.4715) or g.1051.peg.4095 or (g.1051.peg.3218 or g.1051.peg.1320 or g.1051.peg.1695)

6. Hydrolysis of L-alanyl-L-leucine
   L-alanyl-L-leucine + H2O <=> L-alanine + L-leucine  (cytosol)
   Genes: (g.1051.peg.1169 or g.1051.peg.3989 or g.1051.peg.4715) or g.1051.peg.4095 or (g.1051.peg.1320 or g.1051.peg.3218 or g.1051.peg.1695)

7. Hydrolysis of L-alanyl-L-threonine
   L-alanyl-L-threonine + H2O <=> L-alanine + L-threonine  (cytosol)
   Genes: (g.1051.peg.3989 or g.1051.peg.1169 or g.1051.peg.4715) or g.1051.peg.4095 or (g.1051.peg.1695 or g.1051.peg.3218 or g.1051.peg.1320)

8. Hydrolysis of L-methionyl-L-alanine
   H2O + L-methionyl-L-alanine <=> L-alanine + L-methionine  (cytosol)
   Genes: (g.1051.peg.3989 or g.1051.peg.1169 or g.1051.peg.4715) or g.1051.peg.4095 or (g.1051.peg.1695 or g.1051.peg.1320 or g.1051.peg.3218)

9. Hydrolysis of Glycyl-L-methionine
   Glycyl-L-methionine + H2O <=> Glycine + L-methionine  (cytosol)
   Genes: (g.1051.peg.1169 or g.1051.peg.3989 or g.1051.peg.4715) or g.1051.peg.4095 or (g.1051.peg.1695 or g.1051.peg.3218 or g.1051.peg.1320)

10. Hydrolysis of Glycyl-L-asparagine
   Glycyl-L-asparagine + H2O <=> L-asparagine + Glycine  (cytosol)
   Genes: (g.1051.peg.1169 or g.1051.peg.3989 or g.1051.peg.4715) or g.1051.peg.4095 or (g.1051.peg.1320 or g.1051.peg.3218 or g.1051.peg.1695)

11. Hydrolysis of Glycyl-L-aspartate
   Glycyl-L-aspartate + H2O <=> L-aspartate(1-) + Glycine  (cytosol)
   Genes: (g.1051.peg.1169 or g.1051.peg.3989 or g.1051.peg.4715) or g.1051.peg.4095 or (g.1051.peg.1695 or g.1051.peg.3218 or g.1051.peg.1320)

12. Hydrolysis of Glycyl-L-glutamine
   Glycyl-L-glutamine + H2O <=> L-glutamine + Glycine  (cytosol)
   Genes: (g.1051.peg.3989 or g.1051.peg.1169 or g.1051.peg.4715) or g.1051.peg.4095 or (g.1051.peg.1695 or g.1051.peg.3218 or g.1051.peg.1320)

13. Hydrolysis of Glycyl-L-glutamate
   Glycyl-L-glutamate + H2O <=> L-glutamate(1-) + Glycine  (cytosol)
   Genes: (g.1051.peg.4715 or g.1051.peg.3989 or g.1051.peg.1169) or g.1051.peg.4095 or (g.1051.peg.1695 or g.1051.peg.1320 or g.1051.peg.3218)

14. Hydrolysis of Glycylleucine, EC 3.4.11.2
   Glycylleucine + H2O <=> Glycine + L-leucine  (cytosol)
   Genes: (g.1051.peg.4715 or g.1051.peg.3989 or g.1051.peg.1169) or g.1051.peg.4095 or (g.1051.peg.1320 or g.1051.peg.3218 or g.1051.peg.1695)

15. Hydrolysis of Glycylphenylalanine, EC 3.4.11.2, 3.4.13
   Glycylphenylalanine + H2O <=> Glycine + L-phenylalanine  (cytosol)
   Genes: (g.1051.peg.1169 or g.1051.peg.3989 or g.1051.peg.4715) or g.1051.peg.4095 or (g.1051.peg.1695 or g.1051.peg.1320 or g.1051.peg.3218)

16. Hydrolysis of Prolylglycine, EC 3.4.13.18
   Glycylproline + H2O <=> Glycine + L-proline  (cytosol)
   Genes: (g.1051.peg.4715 or g.1051.peg.3989 or g.1051.peg.1169) or g.1051.peg.4095 or (g.1051.peg.1695 or g.1051.peg.1320 or g.1051.peg.3218)

17. Hydrolysis of Glycyl-L-tyrosine
   Glycyl-L-tyrosine + H2O <=> Glycine + L-tyrosine  (cytosol)
   Genes: (g.1051.peg.1169 or g.1051.peg.3989 or g.1051.peg.4715) or g.1051.peg.4095 or (g.1051.peg.1320 or g.1051.peg.3218 or g.1051.peg.1695)

18. Gly-Cys aminopeptidase
   Gly-Cys + H2O => L-cysteine + Glycine  (cytosol)
   Genes: (g.1051.peg.1169 or g.1051.peg.3989 or g.1051.peg.4715) or g.1051.peg.4095 or (g.1051.peg.3218 or g.1051.peg.1320 or g.1051.peg.1695)

Genes: g.1051.peg.4715, g.1051.peg.1169, g.1051.peg.3989, g.1051.peg.4095, g.1051.peg.1695, g.1051.peg.1320, g.1051.peg.3218